Organism: Bos taurus
Category: Metabolite Pathway / Metabolic
Propagated by homology from SMP0022464

Summary:
A triglyceride (TG, triacylglycerol, TAG, or triacylglyceride) is an ester derived from glycerol and three fatty acids. Triglycerides are the main constituents of body fat in humans and other animals, as well as vegetable fat. They are also present in the blood to enable the bidirectional transference of adipose fat and blood glucose from the liver, and are a major component of human skin oils. (Wikipedia) De novo biosynthesis of triglycerides is also known as the phosphatidic acid pathway, and it is mainly associated with the liver and adipose tissue. All membrane-localized enzymes are coloured dark green in the image. First, dihydroxyacetone phosphate (or glycerone phosphate) from glycolysis is used by the cytosolic enzyme glycerol-3-phosphate dehydrogenase [NAD(+)] to synthesize sn-glycerol 3-phosphate. Second, the mitochondrial outer membrane enzyme glycerol-3-phosphate acyltransferase esterifies an acyl-group to the sn-1 position of sn-glycerol 3-phosphate to form 1-acyl-sn-glycerol 3-phosphate (lysophosphatidic acid or LPA). The next three steps are localized to the endoplasmic reticulum membrane. The enzyme 1-acyl-sn-glycerol-3-phosphate acyltransferase converts LPA into phosphatidic acid (1,2-diacyl-sn-glycerol 3-phosphate) by esterifying an acyl-group to the sn-2 position of the glycerol backbone. Next, magnesium-dependent phosphatidate phosphatase catalyzes the conversion of phosphatidic acid into diacylglycerol. Last, the enzyme diacylglycerol O-acyltransferase synthesizes triacylglycerol from diacylglycerol and a fatty acyl-CoA.

Reactions among these elements:
1. Dihydroxyacetone phosphate + NADH => Glycerol 3-phosphate + NAD; catalysed by Glycerol-3-phosphate dehydrogenase [NAD(+)], cytoplasmic (GPD1)
2. Oleoyl-CoA + Glycerol 3-phosphate => Coenzyme A + LysoPA(18:1(9Z)/0:0); catalysed by Glycerol-3-phosphate acyltransferase (GNPAT), glycerol-3-phosphate acyltransferase
3. LysoPA(18:1(9Z)/0:0) + α-Linolenoyl-CoA => Coenzyme A + PA(18:1(9Z)/18:3(9Z,12Z,15Z)); catalysed by 1-Acyl-sn-glycerol-3-phosphate acyltransferase (AGPAT1)
4. PA(18:1(9Z)/18:3(9Z,12Z,15Z)) + Water => DG(18:1(9Z)/18:3(9Z,12Z,15Z)/0:0) + Phosphate; catalysed by Phosphatidate phosphatase
5. DG(18:1(9Z)/18:3(9Z,12Z,15Z)/0:0) + Oleoyl-CoA => TG(18:1(9Z)/18:3(9Z,12Z,15Z)/18:1(9Z)) + Coenzyme A; catalysed by Diacylglycerol O-acyltransferase

Proteins:
Glycerol-3-phosphate dehydrogenase [NAD(+)], cytoplasmic (GPD1, Q5EA88)

Metabolites:
Coenzyme A; DG(18:1(9Z)/18:3(9Z,12Z,15Z)/0:0); Dihydroxyacetone phosphate; Glycerol 3-phosphate; Hydrogen Ion; LysoPA(18:1(9Z)/0:0); NAD; NADH; Oleoyl-CoA; PA(18:1(9Z)/18:3(9Z,12Z,15Z)); Phosphate; TG(18:1(9Z)/18:3(9Z,12Z,15Z)/18:1(9Z)); Water; α-Linolenoyl-CoA

References:
PMID 16305752, PMID 16276094, PMID 11860120, PMID 19393038, PMID 11827942, PMID 12077321

Pathway: De Novo Triacylglycerol Biosynthesis TG(18:1(9Z)/18:3(9Z,12Z,15Z)/18:1(9Z)) (SMP0155201, PW156870)